Pyrimidine metabolism in Sulfurospirillum multivorans DSM 12446
Subsystem of KBase model GCF_000568815.1, a genome-scale metabolic model of Sulfurospirillum multivorans DSM 12446. It holds 31 reactions and 25 genes.
The model file names no subsystems; reactions are grouped by the subsystem or pathway that their identifiers have in BiGG, VMH, KEGG or MetaCyc, so a group may be only a fragment of its pathway.

reaction | equation | compartment | EC | gene rule | PMID
rxn00364_c0: ATP:CMP phosphotransferase | ATP + CMP + H+ <-> ADP + CDP | cytosol | 2.7.4.14, 2.7.4.25 | SMUL_RS13670 | -
rxn06076_c0: 2'-Deoxycytidine diphosphate:oxidized-thioredoxin 2'-oxidoreductase | CDP + trdrd -> H2O + dCDP + trdox | cytosol | 1.17.4.1 | SMUL_RS00515 or SMUL_RS00545 | -
rxn01673_c0: ATP:dCDP phosphotransferase | ATP + dCDP <-> ADP + dCTP | cytosol | 2.7.4.6 | SMUL_RS01520 | -
rxn01672_c0: dCTP aminohydrolase | H2O + H+ + dCTP -> NH3 + dUTP | cytosol | 3.5.4.13 | SMUL_RS15770 | -
rxn01678_c0: ATP:dUDP phosphotransferase | ATP + dUDP <-> ADP + dUTP | cytosol | 2.7.4.6 | SMUL_RS01520 | -
rxn01219_c0: ATP:dCMP phosphotransferase | ATP + H+ + dCMP <-> ADP + dCDP | cytosol | 2.7.4.14, 2.7.4.25 | SMUL_RS13670 | -
rxn05289_c0: NADPH:oxidized-thioredoxin oxidoreductase | NADPH + H+ + trdox <-> NADP + trdrd | cytosol | 1.6.4.5, 1.8.1.9 | SMUL_RS01160 and SMUL_RS08060 | -
rxn05235_c0: 2'-Deoxyuridine 5'-triphosphate:oxydized-thioredoxin 2'-oxidoreductase | CTP + trdrd -> H2O + dCTP + trdox | cytosol | 1.17.4.2 | SMUL_RS00535 | -
rxn05236_c0: 2'-Deoxyuridine 5'-triphosphate:oxydized-thioredoxin 2'-oxidoreductase | UTP + trdrd -> H2O + dUTP + trdox | cytosol | 1.17.4.2 | SMUL_RS00535 | -
rxn06075_c0: 2'-Deoxyuridine 5'-diphosphate:oxidized-thioredoxin 2'-oxidoreductase | UDP + trdrd -> H2O + dUDP + trdox | cytosol | 1.17.4.1 | SMUL_RS00515 or SMUL_RS00545 | -
rxn01517_c0: ATP:dUMP phosphotransferase | ADP + dUDP -> ATP + H+ + dUMP | cytosol | 2.7.4.4, 2.7.4.9 | - | -
rxn01521_c0: 2'-Deoxyuridine 5'-monophosphate phosphohydrolase | H2O + dUMP -> Phosphate + Deoxyuridine | cytosol | 3.1.3.5 | SMUL_RS01275 | -
rxn01799_c0: deoxyuridine:orthophosphate 2-deoxy-D-ribosyltransferase | Phosphate + Deoxyuridine <-> Uracil + deoxyribose-1-phosphate | cytosol | 2.4.2.1, 2.4.2.23, 2.4.2.3 | SMUL_RS13145 | -
rxn00776_c0: uracil hydro-lyase (adding D-ribose 5-phosphate;pseudouridine-5'-phosphate-forming) | Uracil + ribose-5-phosphate -> H2O + Pseudouridine 5'-phosphate | cytosol | 3.2.-.-, 4.2.1.70 | (SMUL_RS06960 and SMUL_RS11325) or (SMUL_RS04195 and SMUL_RS11430) | -
rxn00711_c0: UMP:diphosphate phospho-alpha-D-ribosyltransferase | Uracil + PRPP -> PPi + H+ + UMP | cytosol | 2.4.2.9 | SMUL_RS15740 | -
rxn00119_c0: ATP:UMP phosphotransferase | ATP + H+ + UMP -> ADP + UDP | cytosol | 2.7.4.14, 2.7.4.22, 2.7.4.4 | - | -
rxn01520_c0: 5,10-Methylenetetrahydrofolate:dUMP C-methyltransferase | 5-10-Methylenetetrahydrofolate + dUMP -> dTMP + Dihydrofolate | cytosol | 2.1.1.45 | - | -
rxn01513_c0: ATP:dTMP phosphotransferase | ATP + H+ + dTMP <-> ADP + dTDP | cytosol | 2.7.4.12, 2.7.4.13, 2.7.4.9 | SMUL_RS07015 and SMUL_RS08235 | -
rxn01512_c0: ATP:dTDP phosphotransferase | ATP + dTDP <-> ADP + TTP | cytosol | 2.7.4.6 | SMUL_RS01520 | -
rxn00409_c0: ATP:CDP phosphotransferase | ATP + CDP <-> ADP + CTP | cytosol | 2.7.4.6 | SMUL_RS01520 | -
rxn00410_c0: UTP:ammonia ligase(ADP-forming) | ATP + NH3 + UTP <-> ADP + Phosphate + CTP + 2 H+ | cytosol | 6.3.4.2 | SMUL_RS00495 | -
rxn00407_c0: CTP aminohydrolase | H2O + CTP + H+ -> NH3 + UTP | cytosol | 3.5.4.13 | SMUL_RS15770 | -
rxn00412_c0: UTP:L-glutamine amido-ligase (ADP-forming) | H2O + ATP + L-Glutamine + UTP -> ADP + Phosphate + L-Glutamate + CTP + 2 H+ | cytosol | 6.3.4.2 | SMUL_RS00495 | -
rxn00117_c0: ATP:UDP phosphotransferase | ATP + UDP <-> ADP + UTP | cytosol | 2.7.4.6 | SMUL_RS01520 | -
rxn01362_c0: Orotidine-5'-phosphate:diphosphate phospho-alpha-D-ribosyl-transferase | PRPP + Orotate -> PPi + H+ + Orotidylic acid | cytosol | 2.4.2.10 | SMUL_RS16370 | -
rxn00710_c0: orotidine-5'-phosphate carboxy-lyase (UMP-forming) | H+ + Orotidylic acid -> CO2 + UMP | cytosol | 4.1.1.23 | SMUL_RS12160 | -
rxn01465_c0: (S)-Dihydroorotate amidohydrolase | H2O + S-Dihydroorotate <-> H+ + N-Carbamoyl-L-aspartate | cytosol | 3.5.2.3 | SMUL_RS00880 | -
rxn00707_c0: ITP:cytidine 5'-phosphotransferase | ITP + Cytidine <-> CMP + H+ + IDP | cytosol | 2.7.1.48 | SMUL_RS13670 | -
rxn00714_c0: P1,P4-bis(5'-uridyl)-tetraphosphate uridylohydrolase | H2O + UppppU -> UTP + H+ + UMP | cytosol | 3.6.1.17 | SMUL_RS08090 | -
rxn00414_c0: hydrogen-carbonate:L-glutamine amido-ligase (ADP-forming, carbamate-phosphorylating) | H2O + 2 ATP + L-Glutamine + H2CO3 -> 2 ADP + Phosphate + L-Glutamate + 2 H+ + Carbamoylphosphate | cytosol | 6.3.5.5 | SMUL_RS13245 and SMUL_RS01245 | -
rxn01018_c0: Carbamoyl-phosphate:L-aspartate carbamoyltransferase | L-Aspartate + Carbamoylphosphate -> Phosphate + H+ + N-Carbamoyl-L-aspartate | cytosol | 2.1.3.2 | SMUL_RS11360 | -